One subsystem of Generic genome-scale metabolic model of Homo sapiens (QuantitativeBiology/ai-hackathon-humangem), a genome-scale metabolic model of Homo sapiens: 109 reactions and 130 genes.

- H2O + 3-Adenosine Monophosphate → adenosine + Pi in the lysosome. 3'-Nucleotidase (AMP), Lysosomal (EC 3.1.3.2), encoded by ACP3 or ACP5 or ACP2.
- H2O2 + urate ⇌ alloxan + 2 H+ + urea in the nucleus. Peroxidase (EC 1.11.1.7), encoded by MPO. PMID 10600166.
- ADP + H2O → AMP + H+ + Pi in the cytosol. ADP phosphohydrolase (EC 3.6.1.5, 3.6.1.6), encoded by ENTPD2 or ENTPD1 or ENTPD3 or CANT1 or ENTPD5 or ENTPD8 or ENTPD6. PMID 11278936.
- ATP → cAMP + PPi in the cytosol. ATP diphosphate-lyase (cyclizing (EC 4.6.1.1, 4.6.1.2), encoded by (GUCY1B1 and GUCY1A1) or ADCY2 or ADCY7 or ADCY4 or ADCY3 or ADCY10 or ADCY8 or NPR2 or ADCY9 or ADCY1 or ADCY5 or ADCY6. PMID 10966920, 15659711.
- cAMP + H2O → AMP + H+ in the cytosol. adenosine 3',5'-phosphate 5'-nucleotidohydrolase (EC 3.1.4.17), encoded by PDE4A or PDE8A or PDE6C or PDE4C or PDE10A or PDE8B or PDE4D or PDE1A or PDE1B or PDE11A or PDE6H or PDE3B or PDE1C or PDE7B or PDE3A or PDE4B or PDE6G or PDE2A or PDE7A. PMID 10441464, 11368177, 14604994, 17324123, 3007144.
- 2 ADP ⇌ AMP + ATP in the cytosol. ATP:AMP phosphotransferase (EC 2.7.4.3), encoded by AK2 or AK6 or AK1 or AK7 or AK3 or AK5 or AK9 or AK4 or AK8 or TAF9. PMID 16798851, 1969292, 211388, 6182143, 6244157.
- 2 ADP ⇌ AMP + ATP in the mitochondria. ATP:AMP phosphotransferase (EC 2.7.4.3), encoded by AK2 or AK6 or AK1 or AK7 or AK3 or AK5 or AK9 or AK4 or AK8 or TAF9. PMID 16798851, 1969292, 211388, 6182143, 6244157.
- AMP + H2O → adenosine + Pi in the cytosol. adenosine 5'-monophosphate phosphohydrolase (EC 3.1.3.5), encoded by ACP3 or NT5C2 or NT5C1A or NT5C or NT5E or RBAK or NT5C1B. PMID 1550832.
- adenosine + ATP → ADP + AMP + H+ in the cytosol. ATP:adenosine 5'-phosphotransferase (EC 2.7.1.20, 2.7.1.74), encoded by ADK or DCK. PMID 132087, 3030413, 6315069.
- adenosine + H2O → inosine + NH3 in the cytosol. Adenosine aminohydrolase (EC 3.5.4.4), encoded by ADA2 or ADA. PMID 15016824.
- inosine + Pi ⇌ hypoxanthine + ribose-1-phosphate in the cytosol. inosine:phosphate alpha-D-ribosyltransferase (EC 2.4.2.1), encoded by PNP. PMID 2301, 37803.
- hypoxanthine + PRPP → IMP + PPi in the cytosol. IMP:diphosphate phospho-D-ribosyltransferase (EC 2.4.2.8), encoded by HPRT1. PMID 16861950.
- FAICAR ⇌ H2O + IMP in the cytosol. IMP 1,2-hydrolase (decyclizing) (EC 3.5.4.10), encoded by ATIC. PMID 8567683, 9332377.
- H2O + IMP + NAD+ → H+ + NADH + xanthosine-5-phosphate in the cytosol. IMP:NAD+ oxidoreductase (EC 1.1.1.205), encoded by IMPDH1 or IMPDH2. PMID 4371273.
- ATP + glutamine + H2O + xanthosine-5-phosphate → AMP + glutamate + GMP + 2 H+ + PPi in the cytosol. Xanthosine-5'-phosphate:L-glutamine amido-ligase (AMP-forming) (EC 6.3.5.2), encoded by GMPS. PMID 3436958, 6260205, 8089153.
- ADP + GDP ⇌ ATP + GMP in the cytosol. ATP:GMP phosphotransferase (EC 2.7.4.8), encoded by GUK1. PMID 8663313.
- GMP + H+ + NADPH → IMP + NADP+ + NH3 in the cytosol. inosine-5'-phosphate:NADP+ oxidoreductase (aminating) (EC 1.7.1.7), encoded by GMPR2 or GMPR. PMID 12009299, 12669231.
- aspartate + GTP + IMP → adenylosuccinate + GDP + 2 H+ + Pi in the cytosol. IMP:L-aspartate ligase (GDP-forming) (EC 6.3.4.4), encoded by ADSS2 or ADSS1. PMID 1592113.
- AMP + fumarate ⇌ adenylosuccinate in the cytosol. N6-(1,2-dicarboxyethyl)AMP AMP-lyase (fumarate-forming) (EC 4.3.2.2), encoded by TNRC6B or ADSL. PMID 1872474.
- H2O + IMP → inosine + Pi in the cytosol. inosine 5'-monophosphate phosphohydrolase (EC 3.1.3.5), encoded by ACP3 or NT5C2 or NT5C1A or NT5C or NT5E or RBAK or NT5C1B. PMID 11690631, 7999131.
- ATP + inosine → ADP + H+ + IMP in the cytosol. Insosine Kinase, no gene assigned.
- GMP + H2O → guanosine + Pi in the cytosol. guanosine 5'-monophosphate phosphohydrolase (EC 3.1.3.5), encoded by ACP3 or NT5C2 or NT5C1A or NT5C3A or NT5C or NT5E or NT5C3B or NT5C1B. PMID 10899995.
- guanosine + Pi ⇌ guanine + ribose-1-phosphate in the cytosol. guanosine:phosphate alpha-D-ribosyltransferase (EC 2.4.2.15, 2.4.2.1), encoded by PNP. PMID 2301, 37803.
- guanine + PRPP → GMP + PPi in the cytosol. GMP:diphosphate 5-phospho-alpha-D-ribosyltransferase (EC 2.4.2.8), encoded by HPRT1. PMID 15178494, 17081813, 7402756.
- guanine + H2O → NH3 + xanthine in the cytosol. Guanine aminohydrolase (EC 3.5.4.3), encoded by GDA. PMID 10348987, 14342518, 16742482, 4821397, 4822729, 950009.
- H2O + NAD+ + xanthine → H+ + NADH + urate in the cytosol. xanthine:NAD+ oxidoreductase (EC 1.17.1.4), encoded by XDH. PMID 11246119, 12632927.
- urate → H+ + urate radical in the cytosol. glutathione transferase (urate) (EC 2.5.1.18), no gene assigned. PMID 8325534.
- H2O + urate radical ⇌ hydroxide + urate in the cytosol. urate radical hydrolysis, no gene assigned. PMID 8325534.
- H2O2 + urate ⇌ alloxan + 2 H+ + urea in the cytosol. peroxidase (urate) (EC 1.11.1.7), encoded by PRDX6 or EPX or PXDN or LPO. PMID 10600166.
- ascorbate + urate radical ⇌ monodehydroascorbate + urate in the cytosol. ascorbate to monodehydroascorbate conversion, no gene assigned. PMID 8325534.
- H2O + urate radical ⇌ hydroxyl radical + urate in the cytosol. urate radical hydrolysis, no gene assigned.
- H2O + O2 + urate ⇌ 5-hydroxyisourate + H2O2 in the cytosol. urate:oxygen oxidoreductase (EC 1.7.3.3), no gene assigned.
- 5-hydroxyisourate + H2O → allantoin + CO2 in the cytosol. 5-hydroxyisourate decarboxylation, no gene assigned. PMID 8248161, 11342423.
- allantoin + H2O ⇌ allantoate + H+ in the cytosol. (S)-allantoin amidohydrolase (EC 3.5.2.5), no gene assigned. PMID 11342423, 8248161.
- allantoate + H2O → urea + ureidoglycolate in the cytosol. Allantoate amidinohydrolase (EC 3.5.3.4), encoded by ALLC.
- H2O + O2 + xanthine → H2O2 + urate in the cytosol. Xanthine:oxygen oxidoreductase (EC 1.17.3.2), encoded by XDH. PMID 16087479, 1643670, 16756494, 18600557, 8343533.
- Pi + xanthosine ⇌ ribose-1-phosphate + xanthine in the cytosol. xanthosine:orthophosphate ribosyltransferase (EC 2.4.2.1), encoded by PNP. PMID 2301, 37803.
- PRPP + xanthine → PPi + xanthosine-5-phosphate in the cytosol. XMP:pyrophosphate phosphoribosyltransferase (EC 2.4.2.22), encoded by HPRT1.
- ATP + NH3 + xanthosine-5-phosphate → AMP + GMP + H+ + PPi in the cytosol. Xanthosine-5'-phosphate:ammonia ligase (AMP-forming) (EC 6.3.5.2), encoded by GMPS. PMID 6260205, 6698284, 7559506, 7706277, 8089153.
- H2O + xanthosine-5-phosphate → Pi + xanthosine in the cytosol. xanthosine 5'-phosphate phosphohydrolase (EC 3.1.3.5), encoded by ACP3 or NT5C2 or NT5C1A or NT5C3A or NT5E or NT5C3B or RBAK or NT5C1B. PMID 11690631, 17405878, 6284244, 7999131.
- 2-deoxy-D-ribose-1-phosphate + guanine ⇌ deoxyguanosine + Pi in the cytosol. Deoxyguanosine:orthophosphate ribosyltransferase (EC 2.4.2.1, 2.4.2.4), encoded by PNP. PMID 2301, 37803.
- ATP + deoxyguanosine → ADP + dGMP + H+ in the cytosol. ATP:deoxyguanosine 5'-phosphotransferase (EC 2.7.1.113), encoded by DGUOK. PMID 15748706.
- dGMP + H2O → deoxyguanosine + Pi in the cytosol. 2'-deoxyguanosine 5'-monophosphate phosphohydrolase (EC 3.1.3.5), encoded by ACP3 or NT5C2 or NT5C1A or NT5C3A or NT5C or NT5E or NT5C3B or RBAK or NT5C1B. PMID 11690631, 17405878, 6284244, 7999131.
- ADP + dGDP ⇌ ATP + dGMP in the cytosol. ATP:dGMP phosphotransferase (EC 2.7.4.8), encoded by GUK1. PMID 164875, 211390, 3024975, 4307347, 5552394.
- H2O + hypoxanthine + NAD+ → H+ + NADH + xanthine in the cytosol. hypoxanthine:NAD+ oxidoreductase (EC 1.17.1.4), encoded by XDH. PMID 2713424, 8248161.
- H2O + hypoxanthine + O2 → H2O2 + xanthine in the cytosol. Hypoxanthine:oxygen oxidoreductase (EC 1.17.3.2), encoded by XDH. PMID 11993848, 1643670, 3010873, 8343533.
- 2-deoxy-D-ribose-1-phosphate + hypoxanthine ⇌ deoxyinosine + Pi in the cytosol. Deoxyinosine:orthophosphate ribosyltransferase (EC 2.4.2.1, 2.4.2.4), encoded by PNP. PMID 2301, 37803.
- adenosine + GTP → AMP + GDP + H+ in the cytosol. Adenosine Kinase, no gene assigned. PMID 16816105, 17403938.
- adenosine + dGTP → AMP + dGDP + H+ in the cytosol. Adenosine Kinase, no gene assigned. PMID 16816105, 17403938.
- ADP + dGTP ⇌ ATP + dGDP in the cytosol. ATP:dGDP phosphotransferase (EC 2.7.4.6), encoded by NME3 or NME4 or NME7 or NME6 or NME1 or NME2. PMID 11768308, 2546816, 2832402.
- dGDP + H+ + PEP → dGTP + pyruvate in the cytosol. dGTP:pyruvate 2-O-phosphotransferase (EC 2.7.1.40), encoded by PKM or PKLR. PMID 1009117, 7154942.
- ADP + GTP ⇌ ATP + GDP in the cytosol. ATP:GDP phosphotransferase (EC 2.7.4.6), encoded by NME3 or NME4 or NME7 or NME6 or NME1 or NME2. PMID 11768308.
- ADP + GTP ⇌ ATP + GDP in the mitochondria. ATP:GDP phosphotransferase (EC 2.7.4.6), encoded by NME3 or NME4 or NME7 or NME6 or NME1 or NME2. PMID 11768308.
- GTP → cGMP + PPi in the cytosol. GTP diphosphate-lyase (cyclizing (EC 4.6.1.1, 4.6.1.2), encoded by (GUCY1B1 and GUCY1A1) or GUCY2C or ADCY2 or GUCY2F or ADCY7 or GUCY2D or ADCY3 or ADCY10 or GUCY1A2 or ADCY8 or NPR2 or NPR1. PMID 11952099.
- cGMP + H2O → GMP + H+ in the cytosol. Guanosine 3',5'-cyclic phosphate 5'-nucleotidohydrolase (EC 3.1.4.17, 3.1.4.35), encoded by PDE8A or PDE6C or PDE10A or PDE8B or PDE4D or PDE1A or PDE1B or PDE11A or PDE6A or PDE6B or PDE5A or PDE6H or PDE3B or PDE1C or PDE9A or PDE7B or PDE3A or PDE6G or PDE2A. PMID 14604994.
- AMP + H2O → IMP + NH3 in the cytosol. AMP aminohydrolase (EC 3.5.4.17, 3.5.4.6), encoded by AMPD2 or AMPD1 or AMPD3. PMID 12482028, 7034783.
- AMP + H2O → adenosine + Pi in the extracellular. adenosine 5'-monophosphate phosphohydrolase (EC 3.1.3.5), encoded by ACP3 or NT5C2 or NT5C1A or NT5C or NT5E or NT5C3B or RBAK or NT5C1B or NT5M. PMID 1550832.
- adenosine + H2O → inosine + NH3 in the extracellular. Adenosine aminohydrolase (EC 3.5.4.4), encoded by ADA2 or ADA. PMID 15016824.
- AMP + H2O → adenosine + Pi in the mitochondria. adenosine 5'-monophosphate phosphohydrolase (EC 3.1.3.5), encoded by ACP3 or NT5C2 or NT5C1A or NT5E or NT5C3B or RBAK or NT5C1B. PMID 1550832.
- adenine + PRPP → AMP + PPi in the cytosol. AMP:diphosphate phospho-D-ribosyltransferase (EC 2.4.2.7), encoded by APRT. PMID 6778226, 692402.
- adenine + PRPP → AMP + PPi in the extracellular. AMP:diphosphate phospho-D-ribosyltransferase (EC 2.4.2.7), encoded by APRT. PMID 6778226, 692402.
- GDP + H2O → GMP + H+ + Pi in the extracellular. GDP phosphohydrolase (EC 3.6.1.5, 3.6.1.6, 3.6.1.42), encoded by ENTPD2 or ENTPD1 or ENTPD3 or CANT1 or ENTPD5 or ENTPD8 or ENTPD4 or ENTPD6. PMID 8529670.
- GMP + H2O → guanosine + Pi in the extracellular. guanosine 5'-monophosphate phosphohydrolase (EC 3.1.3.5), encoded by ACP3 or NT5C2 or NT5C1A or NT5C3A or NT5E or NT5C3B or RBAK or NT5C1B or NT5M. PMID 10899995.
- ADP + GDP ⇌ ATP + GMP in the mitochondria. ATP:GMP phosphotransferase (EC 2.7.4.8), encoded by GUK1. PMID 8663313.
- ADP + GMP + H+ → ATP + guanosine in the mitochondria. ATP:guanosine 5'-phosphotransferase (EC 2.7.1.73), no gene assigned.
- GTP + H2O → GMP + H+ + PPi in the cytosol. GTP diphosphohydrolase (diphosphate-forming) (EC 3.6.1.9, 3.6.1.8), no gene assigned. PMID 11278832, 4310599.
- GDP + H+ + PEP → GTP + pyruvate in the cytosol. GTP:pyruvate 2-O-phosphotransferase (EC 2.7.1.40), encoded by PKM or PKLR. PMID 1009117, 7154942.
- H2O + ITP → H+ + IDP + Pi in the extracellular. ITP phosphohydrolase (EC 3.6.1.5), encoded by ENTPD1 or ENTPD3 or ENTPD8. PMID 15652174, 16752921, 17095758.
- ADP + ITP ⇌ ATP + IDP in the cytosol. ATP:IDP phosphotransferase (EC 2.7.4.6), encoded by NME3 or NME4 or NME6 or NME1 or NME2. PMID 11768308.
- glutamine + H2O + PRPP → 5-phosphoribosylamine + glutamate + PPi in the cytosol. phosphoribosyl pyrophosphate amidotransferase (glutamine) (EC 2.4.2.14), encoded by PPAT. PMID 447621, 8380692.
- 5-phosphoribosylamine + ATP + glycine → ADP + GAR + H+ + Pi in the cytosol. 5-Phospho-D-ribosylamine:glycine ligase (ADP-forming) (EC 6.3.4.13), encoded by GART. PMID 8299947.
- ADP + dATP → ATP + dADP in the mitochondria. ATP:dADP phosphotransferase (EC 2.7.4.6), encoded by NME3 or NME4 or NME7 or NME6 or NME1 or NME2. PMID 11768308.
- glucose + ITP → glucose-6-phosphate + H+ + IDP in the cytosol. ITP:D-glucose 6-phosphotransferase (EC 2.7.1.1), encoded by HKDC1 or HK1 or HK2 or HK3. PMID 16906315, 7061426, 7150652, 8717435.
- fructose + ITP → fructose-6-phosphate + H+ + IDP in the cytosol. ITP:D-fructose 6-phosphotransferase (EC 2.7.1.1), encoded by HKDC1 or HK1 or HK2 or HK3. PMID 16906315, 7061426, 7150652, 8717435.
- ITP + mannose → H+ + IDP + mannose-6-phosphate in the cytosol. ITP:D-mannose 6-phosphotransferase (EC 2.7.1.1), encoded by HKDC1 or HK1 or HK2 or HK3. PMID 16906315, 7061426, 7150652, 8717435.
- glucosamine + ITP → glucosamine-6-phosphate + H+ + IDP in the cytosol. ITP:D-glucosamine 6-phosphotransferase (EC 2.7.1.1), encoded by HK1 or HK2. PMID 16906315, 7061426, 7150652, 8717435.
- ADP + dGTP → ATP + dGDP in the mitochondria. ATP:dGDP phosphotransferase (EC 2.7.4.6), encoded by NME3 or NME4 or NME7 or NME6 or NME1 or NME2. PMID 11768308, 2546816, 2832402.
- ATP + thioredoxin → dATP + H2O + oxidized thioredoxin in the cytosol. 2'-deoxyadenosine 5'-triphosphate:oxydized-thioredoxin 2'-oxidoreductase (EC 1.17.4.1), encoded by (RRM2B and TXN2 and RRM1 and RRM2) or (RRM2B and TXN and RRM1 and RRM2). PMID 6121703, 8074691.
- ADP + dATP ⇌ ATP + dADP in the cytosol. ATP:dADP phosphotransferase (EC 2.7.4.6), encoded by NME3 or NME4 or NME6 or NME1 or NME2. PMID 11768308.
- dADP + H+ + PEP → dATP + pyruvate in the cytosol. dATP:pyruvate 2-O-phosphotransferase (EC 2.7.1.40), encoded by PKM or PKLR. PMID 1009117, 7154942.
- dATP + glucose → dADP + glucose-6-phosphate + H+ in the cytosol. dATP:D-glucose 6-phosphotransferase (EC 2.7.1.1), encoded by HKDC1 or HK1 or HK2 or HK3. PMID 16906315, 7061426, 7150652, 8717435.
- ADP + dADP ⇌ ATP + dAMP in the cytosol. ATP:dAMP phosphotransferase (EC 2.7.4.11, 2.7.4.3), encoded by AK2 or AK6 or AK1 or AK7 or AK3 or AK5 or AK9 or AK4 or AK8 or ACAD9. PMID 11768308.
- dAMP + H2O → deoxyadenosine + Pi in the cytosol. 2'-deoxyadenosine 5'-monophosphate phosphohydrolase (EC 3.1.3.5), encoded by ACP3 or NT5C2 or NT5C1A or NT5E or NT5C3B or RBAK or NT5C1B or NT5M. PMID 11690631, 17405878, 6284244, 7999131.
- deoxyadenosine + H2O → deoxyinosine + NH3 in the cytosol. deoxyadenosine aminohydrolase (EC 3.5.4.4), encoded by ADA2 or ADA. PMID 12381379, 4625871, 9388.
- 2-deoxy-D-ribose-1-phosphate + adenine ⇌ deoxyadenosine + Pi in the cytosol. Deoxyadenosine:orthophosphate ribosyltransferase (EC 2.4.2.1, 2.4.2.4), encoded by PNP. PMID 2301, 37803.
- dATP + fructose → dADP + fructose-6-phosphate + H+ in the cytosol. dATP:D-fructose 6-phosphotransferase (EC 2.7.1.1), encoded by HKDC1 or HK1 or HK2 or HK3. PMID 16906315, 7061426, 7150652, 8717435.
- dATP + mannose → dADP + H+ + mannose-6-phosphate in the cytosol. dATP:D-mannose 6-phosphotransferase (EC 2.7.1.1), encoded by HKDC1 or HK1 or HK2 or HK3. PMID 16906315, 7061426, 7150652, 8717435.
- dATP + glucosamine → dADP + glucosamine-6-phosphate + H+ in the cytosol. dATP:D-glucosamine 6-phosphotransferase (EC 2.7.1.1), encoded by HKDC1 or HK1 or HK2. PMID 16906315, 7061426, 7150652, 8717435.
- ADP + thioredoxin → dADP + H2O + oxidized thioredoxin in the cytosol. 2'-deoxyadenosine 5'-diphosphate:oxidized-thioredoxin 2'-oxidoreductase (EC 1.17.4.1), encoded by (RRM2B and TXN2 and RRM1 and RRM2) or (RRM2B and TXN and RRM1 and RRM2). PMID 6121703, 8074691.
- GTP + thioredoxin → dGTP + H2O + oxidized thioredoxin in the cytosol. 2'-deoxyguanosine 5'-triphosphate:oxydized-thioredoxin 2'-oxidoreductase (EC 1.17.4.1), encoded by (RRM2B and TXN2 and RRM1 and RRM2) or (RRM2B and TXN and RRM1 and RRM2). PMID 6121703, 8074691.
- GDP + thioredoxin → dGDP + H2O + oxidized thioredoxin in the cytosol. 2'-deoxyguanosine 5'-diphosphate:oxidized-thioredoxin 2'-oxidoreductase (EC 1.17.4.1), encoded by (RRM2B and TXN2 and RRM1 and RRM2) or (RRM2B and TXN and RRM1 and RRM2). PMID 6121703, 8074691.
- CTP + thioredoxin → dCTP + H2O + oxidized thioredoxin in the cytosol. 2'-deoxyuridine 5'-triphosphate:oxydized-thioredoxin 2'-oxidoreductase (EC 1.17.4.1), encoded by (RRM2B and TXN2 and RRM1 and RRM2) or (RRM2B and TXN and RRM1 and RRM2). PMID 6121703, 8074691.
- thioredoxin + UTP → dUTP + H2O + oxidized thioredoxin in the cytosol. 2'-deoxyuridine 5'-triphosphate:oxydized-thioredoxin 2'-oxidoreductase (EC 1.17.4.1), encoded by (RRM2B and TXN2 and RRM1 and RRM2) or (RRM2B and TXN and RRM1 and RRM2). PMID 6121703, 8074691.
- CDP + thioredoxin → dCDP + H2O + oxidized thioredoxin in the cytosol. 2'-deoxycytidine diphosphate:oxidized-thioredoxin 2'-oxidoreductase (EC 1.17.4.1), encoded by (RRM2B and TXN2 and RRM1 and RRM2) or (RRM2B and TXN and RRM1 and RRM2). PMID 6121703, 8074691.
- thioredoxin + UDP → dUDP + H2O + oxidized thioredoxin in the cytosol. 2'-deoxyuridine 5'-diphosphate:oxidized-thioredoxin 2'-oxidoreductase (EC 1.17.4.1), encoded by (RRM2B and TXN2 and RRM1 and RRM2) or (RRM2B and TXN and RRM1 and RRM2). PMID 6121703, 8074691.
- 5-phosphoribosyl-4-carboxy-5-aminoimidazole + H+ ⇌ AIR + CO2 in the cytosol. 1-(5-phospho-D-ribosyl)-5-amino-4-imidazolecarboxylate carboxy-lyase (EC 4.1.1.21), encoded by PAICS. PMID 4772278.
- ATP + glutamine + H2O + N-formyl-GAR → 5-phosphoribosylformylglycinamidine + ADP + glutamate + H+ + Pi in the cytosol. 5'-Phosphoribosylformylglycinamide:L-glutamine amido-ligase (ADP-forming) (EC 6.3.5.3), encoded by PFAS. PMID 6722784.
- 5-phosphoribosylformylglycinamidine + ATP → ADP + AIR + 2 H+ + Pi in the cytosol. 2-(Formamido)-N1-(5-phosphoribosyl)acetamidine cyclo-ligase (ADP-forming) (EC 6.3.3.1), encoded by GART. PMID 4084560.
- 5-phosphoribosyl-4-carboxy-5-aminoimidazole + aspartate + ATP → ADP + H+ + Pi + SAICAR in the cytosol. 1-(5-Phosphoribosyl)-5-amino-4-carboxyimidazole:L-aspartate ligase (ADP-forming) (EC 6.3.2.6), encoded by PAICS. PMID 17224163.
- AICAR + fumarate ⇌ SAICAR in the cytosol. 1-(5'-Phosphoribosyl)-5-amino-4-(N-succinocarboxamide)-imidazole AMP-lyase (EC 4.3.2.2), encoded by ADSL. PMID 1872474.
- 10-formyl-THF + AICAR ⇌ FAICAR + THF in the cytosol. phosphoribosylaminoimidazolecarboxamide formyltransferase (10-formyl-THF) (EC 2.1.2.3), encoded by ATIC. PMID 11381136.
- GTP + uridine → GDP + H+ + UMP in the cytosol. GTP:uridine 5'-phosphotransferase (EC 2.7.1.48), encoded by UCK1 or UCK2 or UCKL1.
- H2O2 + urate ⇌ alloxan + 2 H+ + urea in the extracellular. peroxidase (urate) (EC 1.11.1.7), encoded by EPX or PXDN or LPO. PMID 10600166.
- ADP-ribose + H2O → AMP + 2 H+ + ribose-5-phosphate in the cytosol. ADP-ribose ribophosphohydrolase (EC 3.6.1.13, 3.6.1.53), encoded by NUDT5 or ADPRM or NUDT9.
- FAD + H2O + hypoxanthine → FADH2 + xanthine in the peroxisome. Hypoxanthine:oxygen oxidoreductase (EC 1.17.3.2), encoded by XDH.
- H2O + NAD+ + xanthine → H+ + NADH + urate in the peroxisome. xanthine:NAD+ oxidoreductase (EC 1.17.1.4), encoded by XDH. PMID 11246119, 12632927.
- FAD + H2O + xanthine → FADH2 + urate in the peroxisome. Xanthine:oxygen oxidoreductase (EC 1.17.3.2), encoded by XDH. PMID 16087479, 1643670, 16756494, 18600557, 8343533.
- adenine + H2O → hypoxanthine + NH3 in the cytosol. Adenine aminohydrolase, no gene assigned.
- H+ + 5-Hydroxy-2-oxo-4-ureido-2,5-dihydro-1H-imidazole-5-carboxylate → allantoin + CO2 in the cytosol. ureidoimidazoline (2-oxo-4-hydroxy-4-carboxy-5-) decarboxylase (EC 4.1.1.97), encoded by URAD. PMID 16462750.

Genes: ACP3, ACP5, ACP2, MPO, ENTPD2, ENTPD1, ENTPD3, CANT1, ENTPD5, ENTPD8, ENTPD6, GUCY1B1, GUCY1A1, ADCY2, ADCY7, ADCY4, ADCY3, ADCY10, ADCY8, NPR2, ADCY9, ADCY1, ADCY5, ADCY6, AK2, AK6, AK1, AK7, AK3, AK5, AK9, AK4, AK8, TAF9, NT5C2, NT5C1A, NT5C, NT5E, RBAK, NT5C1B, ADK, DCK, PDE4A, PDE8A, PDE6C, PDE4C, PDE10A, PDE8B, PDE4D, PDE1A, PDE1B, PDE11A, PDE6H, PDE3B, PDE1C, PDE7B, PDE3A, PDE4B, PDE6G, PDE2A, PDE7A, NME3, NME4, NME7, NME6, NME1, NME2, GUK1, GUCY2C, GUCY2F, GUCY2D, GUCY1A2, NPR1, ATIC, IMPDH1, IMPDH2, ADSS2, ADSS1, GMPS, PDE6A, PDE6B, PDE5A, PDE9A, AMPD2, AMPD1, AMPD3, NT5C3B, NT5M, APRT, ENTPD4, PKM, PKLR, PPAT, TNRC6B, ADSL, HPRT1, GMPR2, GMPR, NT5C3A, ACAD9, ADA2, ADA, HKDC1, HK1, HK2, HK3, GDA, XDH, PNP, DGUOK, RRM2B, TXN2, RRM1, RRM2, TXN, GART, PAICS, PFAS, UCK1, UCK2, UCKL1, ALLC, PRDX6, EPX, PXDN, LPO, NUDT5, ADPRM, NUDT9, URAD

Subsystem: Purine metabolism